One subsystem of AGORA2 Clostridium botulinum A str ATCC 3502, a genome-scale metabolic model of Clostridium botulinum A str ATCC 3502, version 2.01: 18 reactions and 26 genes.

- L-aspartate + ATP => 4-Phospho-L-aspartate + ADP in the cytosol. aspartate kinase, irreversible, encoded by 413999.7.1613.peg or 413999.7.2386.peg or 413999.7.3313.peg.
- L-Aspartate 4-semialdehyde + NADP+ + phosphate <=> 4-Phospho-L-aspartate + H+ + NADPH in the cytosol. aspartate-semialdehyde dehydrogenase (EC 1.2.1.11), encoded by 413999.7.3130_2.peg.
- Choline + NAD+ => betaine aldehyde + H+ + NADH in the cytosol. choline dehydrogenase (EC 1.1.1.-, 1.1.1.1), encoded by g.1398.peg.2506 or g.1398.peg.1921.
- L-homoserine + NAD+ <=> L-Aspartate 4-semialdehyde + H+ + NADH in the cytosol. homoserine dehydrogenase (NADH) (EC 1.1.1.3), encoded by 413999.7.1614.peg or 413999.7.1847.peg.
- L-homoserine + NADP+ <=> L-Aspartate 4-semialdehyde + H+ + NADPH in the cytosol. homoserine dehydrogenase (NADPH) (EC 1.1.1.3), encoded by 413999.7.1614.peg or 413999.7.1847.peg.
- ATP + L-homoserine => ADP + H+ + O-phosphonato-L-homoserine(2-) in the cytosol. homoserine kinase (EC 2.7.1.39), encoded by 413999.7.1612_6.peg.
- H2O + O-phosphonato-L-homoserine(2-) => phosphate + L-threonine in the cytosol. Threonine Synthase (EC 4.2.3.1), encoded by 413999.7.1611.peg.
- L-threonine => Acetaldehyde + Glycine in the cytosol. Threonine aldolase, encoded by 413999.7.2202.peg.
- Glycine + H+ + Lipoylprotein => S-Aminomethyldihydrolipoylprotein + CO2 in the cytosol. glycine-cleavage complex (EC 1.4.4.2), encoded by g.1398.peg.3494 or g.1398.peg.3052.
- S-Aminomethyldihydrolipoylprotein + 5,6,7,8-Tetrahydrofolate => Dihydrolipolprotein + 5,10-Methylenetetrahydrofolate + Ammonium in the cytosol. glycine cleavage complex (EC 2.1.2.10), encoded by (g.1398.peg.3318 and g.1398.peg.3379) or g.1398.peg.2652.
- Dihydrolipolprotein + NAD+ => H+ + Lipoylprotein + NADH in the cytosol. glycine-cleavage complex (EC 1.8.1.4), encoded by g.1398.peg.3216 or (g.1398.peg.3318 and unknown gene) or (g.1398.peg.3052 and g.1398.peg.3318 and g.1398.peg.3494).
- NAD+ + L-threonine => L-2-amino-3-oxobutanoic acid + H+ + NADH in the cytosol. L-threonine dehydrogenase (EC 1.1.1.103), encoded by 413999.7.2112.peg.
- L-threonine => 2-Oxobutanoate + Ammonium in the cytosol. L-Threonine Deaminase (EC 4.3.1.19), encoded by 413999.7.3480_1.peg.
- 3-Phospho-D-glycerate + NAD+ <=> 3-phosphonatooxypyruvate(3-) + H+ + NADH in the cytosol. 3-Phospho-D-glycerateNAD+ 2-oxidoreductase (EC 1.1.1.95), encoded by 413999.7.1118.peg.
- H2O + O-Phospho-L-serine => phosphate + L-serine in the cytosol. Phosphoserine Phosphatase (L-Serine) (EC 3.1.3.3), encoded by 413999.7.1075_4.peg or 413999.7.2740_4.peg.
- Hydrogen sulfide + L-serine => L-cysteine + H2O in the cytosol. L-Serine hydro-lyase (adding homocysteine), encoded by g.1398.peg.3604.
- L-serine + 5,6,7,8-Tetrahydrofolate => Glycine + H2O + 5,10-Methylenetetrahydrofolate in the cytosol. glycine hydroxymethyltransferase, encoded by 413999.7.2574.peg.
- Pyruvate + L-serine <=> L-alanine + 3-hydroxypyruvate in the cytosol. serine-pyruvate aminotransferase (EC 2.6.1.51), encoded by unknown gene and (g.1398.peg.1157 or g.1398.peg.980).

Subsystem: Glycine, serine, alanine, and threonine metabolism